One subsystem of Model Exported from COBRA Toolbox (emilpaulitz/PCM), a genome-scale metabolic model of an organism or community that the file does not name: 10 reactions and 5 genes.

- H2O, water + O2, oxygen + Sulfite + 0.448197 prot_standard → Hydrogen peroxide + Sulfate in the chloroplast. sulfite:oxygen oxidoreductase (EC 1.8.3.1), no gene assigned. Imported from aragem model, gpr from Uniprot
- O-Acetyl-L-serine + Hydrosulfide + 0.0413889 prot_G00608 → Acetate + Cysteine in the chloroplast. O3-acetyl-L-serine:hydrogen-sulfide 2-amino-2-carboxyethyltransferase; (EC 2.5.1.47), encoded by ATAre_1_2G41930.
- H2O, water + 3'-Phosphoadenylyl sulfate + 0.448197 prot_standard → Orthophosphate + 4 H+, proton + Adenosine 5-phosphosulfate in the chloroplast. 3'-phospho-5'-adenylyl sulfate 3'-phosphohydrolase (EC 3.1.3.7), no gene assigned. Imported from aragem model, gpr from Uniprot
- Adenosine 5-triphosphate + 3 H+, proton + Adenosine 5-phosphosulfate + 0.165483 prot_Q43295 → Adenosine 5-diphosphate + 3'-Phosphoadenylyl sulfate in the chloroplast. ATP:adenylylsulfate 3'-phosphotransferase (EC 2.7.1.25), encoded by At2g14750. Imported from aragem model, gpr from Uniprot
- Adenosine 5-triphosphate + 3 H+, proton + Adenosine 5-phosphosulfate + 0.17765 prot_O49196 → Adenosine 5-diphosphate + 3'-Phosphoadenylyl sulfate in the chloroplast. ATP:adenylylsulfate 3'-phosphotransferase (EC 2.7.1.25), encoded by At4g39940. Imported from aragem model, gpr from Uniprot
- Adenosine 5-triphosphate + 3 H+, proton + Adenosine 5-phosphosulfate + 0.18925 prot_Q84JF0 → Adenosine 5-diphosphate + 3'-Phosphoadenylyl sulfate in the chloroplast. ATP:adenylylsulfate 3'-phosphotransferase (EC 2.7.1.25), encoded by At5g67520. Imported from aragem model, gpr from Uniprot
- H+, proton + O-Succinyl-L-homoserine + Hydrosulfide + 0.448197 prot_standard → Succinate + Homocysteine in the chloroplast. O4-succinyl-L-homoserine:hydrogen sulfide S-(3-amino-3-carboxypropyl)transferase; (EC 2.5.1.48), no gene assigned. Imported from aragem model, gpr from Uniprot
- H+, proton + Succinyl-CoA + Homoserine + 0.448197 prot_standard → O-Succinyl-L-homoserine + CoA in the chloroplast. succinyl-CoA:L-homoserine O-succinyltransferase (EC 2.3.1.46), no gene assigned.
- O-Succinyl-L-homoserine + CoA + 0.448197 prot_standard → H+, proton + Succinyl-CoA + Homoserine in the chloroplast. succinyl-CoA:L-homoserine O-succinyltransferase (reversible) (EC 2.3.1.46), no gene assigned.
- H2O, water + Adenosine 5-phosphosulfate + 0.0915814 prot_Q8GUN2 → Adenosine 5-monophosphate + 2 H+, proton + Sulfate in the chloroplast. adenylylsulfate sulfohydrolase (EC 3.6.2.1), encoded by At3g56490. Imported from aragem model, gpr from Uniprot

Genes: At2g14750, At4g39940, At5g67520, At3g56490, ATAre_1_2G41930

Subsystem: Sulfur metabolism